Taurine and hypotaurine metabolism - Francisella tularensis subsp. tularensis TI0902
KEGG pathway ftt00430
Organism: Francisella tularensis subsp. tularensis TI0902 (Prokaryotes > Bacteria > other Gammaproteobacteria > Francisella)
Derived from the reference map by orthology, which does not show that the pathway is active here.
Class: Metabolism > Metabolism of other amino acids

Phosphate acetyltransferase-acetate kinase pathway, acetyl-CoA => acetate (module M00579, complete in this genome)
1) Acetyl-CoA <=> Acetyl phosphate. Acetyl-CoA + Orthophosphate <=> CoA + Acetyl phosphate (R00230, EC 2.3.1.8). Catalysed by phosphate acetyltransferase: pta (FTV_1671).
2) Acetyl phosphate <=> Acetate. ATP + Acetate <=> ADP + Acetyl phosphate (R00315, EC 2.7.2.1). Catalysed by acetate kinase: tdcD (FTV_1670).

Further reactions
- L-Cysteate => Taurine. L-Cysteate <=> Taurine + CO2 (R01682, EC 4.1.1.15). Catalysed by glutamate decarboxylase: gad (FTV_1640).
- Taurine => 5-L-Glutamyl-taurine. (5-L-Glutamyl)-peptide + Taurine <=> Peptide + 5-L-Glutamyl-taurine (R01687, EC 2.3.2.2). Catalysed by gamma-glutamyltranspeptidase / glutathione hydrolase: ggt (FTV_1129).
- 3-Sulfino-L-alanine => Hypotaurine. 3-Sulfino-L-alanine <=> Hypotaurine + CO2 (R02466, EC 4.1.1.15). Catalysed by glutamate decarboxylase: gad.

Modules complete in this genome
- Phosphate acetyltransferase-acetate kinase pathway, acetyl-CoA => acetate (M00579)
